Purine synthesis in Hafnia alvei ATCC 51873
Subsystem of AGORA2 Hafnia alvei ATCC 51873, a genome-scale metabolic model of Hafnia alvei ATCC 51873, version 2.01. It holds 13 reactions and 13 genes.
Reactions are grouped by the subsystem they have in other AGORA2 strains.

- N6-(1,2-Dicarboxyethyl)-AMP <-> AMP + Fumarate in the cytoplasm. adenylsuccinate lyase (EC 4.3.2.2), encoded by 1002364.3.peg.581. Rhea 16856; KEGG R01083; MetaNetX MNXR95493.
- (S)-2-[5-Amino-1-(5-phospho-D-ribosyl)imidazole-4-carboxamido]succinate <-> 5-Amino-1-(5-Phospho-D-ribosyl)imidazole-4-carboxamide + Fumarate in the cytoplasm. adenylosuccinate lyase (EC 4.3.2.2), encoded by 1002364.3.peg.581. MetaNetX MNXR95494.
- 10-Formyltetrahydrofolate + 5-Amino-1-(5-Phospho-D-ribosyl)imidazole-4-carboxamide <-> 5-Formamido-1-(5-phospho-D-ribosyl)imidazole-4-carboxamide + 5,6,7,8-Tetrahydrofolate in the cytoplasm. Phosphoribosylaminoimidazolecarboxamide Formyltransferase (EC 2.1.2.3), encoded by 1002364.3.265_12.peg. Rhea 22195; KEGG R04560; MetaNetX MNXR95639.
- H2O + IMP <-> 5-Formamido-1-(5-phospho-D-ribosyl)imidazole-4-carboxamide in the cytoplasm. IMP Cyclohydrolase (EC 2.1.2.3, 3.5.4.10), encoded by 1002364.3.265_12.peg. Rhea 18448; KEGG R01127; MetaNetX MNXR100783.
- L-glutamine + H2O + 5-Phospho-alpha-D-ribose 1-diphosphate -> L-glutamate + Diphosphate + 5-Phospho-beta-D-ribosylamine in the cytoplasm. Glutamine Phosphoribosyldiphosphate Amidotransferase (EC 2.4.2.14), encoded by 1002364.3.2216.peg. Rhea 14908; KEGG R01072; MetaNetX MNXR100287.
- ATP + Glycine + 5-Phospho-beta-D-ribosylamine -> ADP + N1-(5-Phospho-D-ribosyl)glycinamide + H+ + phosphate in the cytoplasm. phosphoribosylglycinamide synthetase (EC 6.3.4.13), encoded by 1002364.3.266.peg. MetaNetX MNXR69784.
- 10-Formyltetrahydrofolate + N1-(5-Phospho-D-ribosyl)glycinamide -> N2-Formyl-N1-(5-phospho-D-ribosyl)glycinamide + H+ + 5,6,7,8-Tetrahydrofolate in the cytoplasm. phosphoribosylglycinamide formyltransferase, irreversible (EC 2.1.2.2), encoded by 1002364.3.1636_3.peg or 1002364.3.3272_4.peg. MetaNetX MNXR2551.
- ATP + N2-Formyl-N1-(5-phospho-D-ribosyl)glycinamide + L-glutamine + H2O -> ADP + 2-(Formamido)-N1-(5-phospho-D-ribosyl)acetamidine + L-glutamate + H+ + phosphate in the cytoplasm. Phosphoribosylformylglycinamidine Synthase (EC 6.3.5.3), encoded by 1002364.3.2953_5_6.peg or 1002364.3.2953_5_6.peg. MetaNetX MNXR103165.
- ATP + 2-(Formamido)-N1-(5-phospho-D-ribosyl)acetamidine -> ADP + 5-amino-1-(5-phospho-D-ribosyl)imidazole + 2 H+ + phosphate in the cytoplasm. phosphoribosylaminoimidazole synthase (EC 6.3.3.1), encoded by 1002364.3.1637_8.peg. MetaNetX MNXR103157.
- 5-amino-1-(5-phospho-D-ribosyl)imidazole + ATP + Bicarbonate -> 5-amino-1-(5-phospho-D-ribosyl)imidazole-4-carboxylate + ADP + H+ + phosphate in the cytoplasm. Phosphoribosylaminoimidazole carboxylase (EC 4.1.1.21), encoded by 1002364.3.1945_22.peg or 1002364.3.1946_9.peg. MetaNetX MNXR79878.
- 5-amino-1-(5-phospho-D-ribosyl)imidazole-4-carboxylate + L-aspartate + ATP -> (S)-2-[5-Amino-1-(5-phospho-D-ribosyl)imidazole-4-carboxamido]succinate + ADP + H+ + phosphate in the cytoplasm. phosphoribosylaminoimidazolesuccinocarboxamide synthase (EC 6.3.2.6), encoded by 1002364.3.1712_10.peg. MetaNetX MNXR103158.
- ATP + Formate + N1-(5-Phospho-D-ribosyl)glycinamide -> ADP + N2-Formyl-N1-(5-phospho-D-ribosyl)glycinamide + H+ + phosphate in the cytoplasm. GAR transformylase-T (EC 2.1.2.-), encoded by g.23113.CDS.3680. MetaNetX MNXR2552.
- ATP + Inosine -> ADP + H+ + IMP in the cytoplasm. Insosine Kinase (EC 2.7.1.73), encoded by g.23113.CDS.1693. Rhea 21143; KEGG R01131; MetaNetX MNXR100845.